# beta-Alanine metabolism - Colwellia sp. MT41
KEGG pathway com00410
Organism: Colwellia sp. MT41 (Prokaryotes > Bacteria > other Gammaproteobacteria > Colwellia)
The steps and any description are KEGG's general ones. This genome's genes are matched to them by orthology.
Class: Metabolism > Metabolism of other amino acids

Reactions
* Propenoyl-CoA <=> 3-Hydroxypropionyl-CoA. 3-Hydroxypropionyl-CoA <=> Propenoyl-CoA + H2O (R03045, EC 4.2.1.17). Catalysed by 3-hydroxyacyl-CoA dehydrogenase / enoyl-CoA hydratase / 3-hydroxybutyryl-CoA epimerase: fadJ (CMT41_06950); 3-hydroxyacyl-CoA dehydrogenase / enoyl-CoA hydratase / 3-hydroxybutyryl-CoA epimerase / enoyl-CoA isomerase: fadB (CMT41_01670).
* 3-Oxopropanoate => Acetyl-CoA. 3-Oxopropanoate + CoA + NAD+ <=> Acetyl-CoA + CO2 + NADH + H+ (R00705, EC 1.2.1.18, 1.2.1.27). Catalysed by malonate-semialdehyde dehydrogenase (acetylating) / methylmalonate-semialdehyde dehydrogenase: CMT41_05910.
* 3-Oxopropanoate => Acetyl-CoA. 3-Oxopropanoate + CoA + NADP+ <=> Acetyl-CoA + CO2 + NADPH + H+ (R00706, EC 1.2.1.18). Catalysed by malonate-semialdehyde dehydrogenase (acetylating) / methylmalonate-semialdehyde dehydrogenase: CMT41_05910.
* beta-Alanine <=> 3-Oxopropanoate. beta-Alanine + 2-Oxoglutarate <=> 3-Oxopropanoate + L-Glutamate (R00908, EC 2.6.1.19). Catalysed by 4-aminobutyrate aminotransferase / (S)-3-amino-2-methylpropionate transaminase / 5-aminovalerate transaminase: CMT41_08735.
* beta-Alanine => Pantothenate. ATP + (R)-Pantoate + beta-Alanine <=> AMP + Diphosphate + Pantothenate (R02473, EC 6.3.2.1). Catalysed by pantoate--beta-alanine ligase: CMT41_14845.
